Riboflavin metabolism in Cloacibacillus porcorum (metagenomic species pangenome msp_0279)
Subsystem of Gut microbiome atlas model msp_0279, a genome-scale metabolic model of Cloacibacillus porcorum (metagenomic species pangenome msp_0279). It holds 8 reactions.
The model file names no subsystems; reactions are grouped by the subsystem or pathway that their identifiers have in BiGG, VMH, KEGG or MetaCyc, so a group may be only a fragment of its pathway.

reaction | equation | compartment | EC | gene rule | PMID
GTP 7,8-8,9-dihydrolase (pyrophosphate-forming) | 3 H2O + GTP -> PPi + Formate + H+ + 2,5-Diamino-6-(5'-phosphoribosylamino)-4-pyrimidineone | cytosol | 3.5.4.25 | - | -
pyrimidine phosphatase | H2O + 5-Amino-6--5-phosphoribitylaminouracil -> Phosphate + H+ + 4--1-D-Ribitylamino-5-aminouracil | cytosol | 3.1.3.- | - | -
6,7-Dimethyl-8-(1-D-ribityl)lumazine:6,7-dimethyl-8-(1-D-ribityl) | 4--1-D-Ribitylamino-5-aminouracil + 3-4-dihydroxy-2-butanone4-phosphate <-> 2 H2O + Phosphate + H+ + 6-7-Dimethyl-8--1-D-ribityllumazine | cytosol | 2.5.1.9 | - | -
6,7-Dimethyl-8-(1-D-ribityl)lumazine:6,7-dimethyl-8-(1-D-ribityl) | 2 6-7-Dimethyl-8--1-D-ribityllumazine -> Riboflavin + 4--1-D-Ribitylamino-5-aminouracil | cytosol | 2.5.1.9 | - | -
ATP:riboflavin 5'-phosphotransferase | ATP + Riboflavin -> ADP + FMN | cytosol | 2.7.1.26 | - | -
ATP:FMN adenylyltransferase | ATP + FMN -> PPi + FAD | cytosol | 2.7.7.2 | - | -
Riboflavin-5-phosphate phosphohydrolase (acid optimum) | H2O + FMN -> Phosphate + H+ + Riboflavin | cytosol | 3.1.3.2 | - | -
3,4-Dihydroxy-2-butanone 4-phosphate synthase | D-Ribulose5-phosphate -> Formate + H+ + 3-4-dihydroxy-2-butanone4-phosphate | cytosol | 4.1.99.12 | - | -